One subsystem of AGORA2 Escherichia coli KTE21, a genome-scale metabolic model of Escherichia coli KTE21, version 2.01: 1157 reactions (part 5 of 5).

938. SKF 104557  (N-Despropyl Ropinirole) diffusion extracellular to periplasm
   SKF 104557 (N-Despropyl Ropinirole) [extracellular space] <=> SKF 104557 (N-Despropyl Ropinirole) [periplasm]

939. SKF 96990 Glucuronide diffusion extracellular to periplasm
   SKF 96990 Glucuronide [extracellular space] <=> SKF 96990 Glucuronide [periplasm]

940. Glucuronate transport in via proton symport SKF 96990 Glucuronide, periplasmatic
   H+ [periplasm] + SKF 96990 Glucuronide [periplasm] => H+ [cytosol] + SKF 96990 Glucuronide [cytosol]

941. beta-glucuronidase reaction product export SKF 96990, periplasmatic
   SKF 96990 [cytosol] => SKF 96990 [periplasm]

942. SKF 96990 diffusion extracellular to periplasm
   SKF 96990 [extracellular space] <=> SKF 96990 [periplasm]

943. SKF 89124 Glucuronide diffusion extracellular to periplasm
   SKF 89124 Glucuronide [extracellular space] <=> SKF 89124 Glucuronide [periplasm]

944. Glucuronate transport in via proton symport SKF 89124 Glucuronide, periplasmatic
   H+ [periplasm] + SKF 89124 Glucuronide [periplasm] => H+ [cytosol] + SKF 89124 Glucuronide [cytosol]

945. beta-glucuronidase reaction product export Hydroxy Ropinirole, periplasmatic
   Hydroxy Ropinirole [cytosol] => Hydroxy Ropinirole [periplasm]

946. Hydroxy Ropinirole diffusion extracellular to periplasm
   Hydroxy Ropinirole [extracellular space] <=> Hydroxy Ropinirole [periplasm]

947. rosuvastatin-glucuronide diffusion extracellular to periplasm
   rosuvastatin-glucuronide [extracellular space] <=> rosuvastatin-glucuronide [periplasm]

948. Glucuronate transport in via proton symport rosuvastatin-glucuronide, periplasmatic
   H+ [periplasm] + rosuvastatin-glucuronide [periplasm] => H+ [cytosol] + rosuvastatin-glucuronide [cytosol]

949. beta-glucuronidase reaction product export rosuvastatin, periplasmatic
   rosuvastatin [cytosol] => rosuvastatin [periplasm]

950. rosuvastatin diffusion extracellular to periplasm
   rosuvastatin [extracellular space] <=> rosuvastatin [periplasm]

951. R-6-Hydroxywarfarin Glucuronate diffusion extracellular to periplasm
   R-6-Hydroxywarfarin Glucuronate [extracellular space] <=> R-6-Hydroxywarfarin Glucuronate [periplasm]

952. Glucuronate transport in via proton symport R-6-Hydroxywarfarin Glucuronate, periplasmatic
   R-6-Hydroxywarfarin Glucuronate [periplasm] + H+ [periplasm] => R-6-Hydroxywarfarin Glucuronate [cytosol] + H+ [cytosol]

953. beta-glucuronidase reaction product export R-6-Hydroxywarfarin, periplasmatic
   R-6-Hydroxywarfarin [cytosol] => R-6-Hydroxywarfarin [periplasm]

954. R-6-Hydroxywarfarin diffusion extracellular to periplasm
   R-6-Hydroxywarfarin [extracellular space] <=> R-6-Hydroxywarfarin [periplasm]

955. R-7-Hydroxy Warfarin Glucuronate diffusion extracellular to periplasm
   R-7-Hydroxy Warfarin Glucuronate [extracellular space] <=> R-7-Hydroxy Warfarin Glucuronate [periplasm]

956. Glucuronate transport in via proton symport R-7-Hydroxy Warfarin Glucuronate, periplasmatic
   R-7-Hydroxy Warfarin Glucuronate [periplasm] + H+ [periplasm] => R-7-Hydroxy Warfarin Glucuronate [cytosol] + H+ [cytosol]

957. beta-glucuronidase reaction product export R-7-Hydroxywarfarin, periplasmatic
   R-7-Hydroxywarfarin [cytosol] => R-7-Hydroxywarfarin [periplasm]

958. R-7-Hydroxywarfarin diffusion extracellular to periplasm
   R-7-Hydroxywarfarin [extracellular space] <=> R-7-Hydroxywarfarin [periplasm]

959. R-8-Hydroxywarfarin Glucuronate diffusion extracellular to periplasm
   R-8-Hydroxywarfarin Glucuronate [extracellular space] <=> R-8-Hydroxywarfarin Glucuronate [periplasm]

960. Glucuronate transport in via proton symport R-8-Hydroxywarfarin Glucuronate, periplasmatic
   R-8-Hydroxywarfarin Glucuronate [periplasm] + H+ [periplasm] => R-8-Hydroxywarfarin Glucuronate [cytosol] + H+ [cytosol]

961. beta-glucuronidase reaction product export R-8-Hydroxywarfarin, periplasmatic
   R-8-Hydroxywarfarin [cytosol] => R-8-Hydroxywarfarin [periplasm]

962. R-8-Hydroxywarfarin diffusion extracellular to periplasm
   R-8-Hydroxywarfarin [extracellular space] <=> R-8-Hydroxywarfarin [periplasm]

963. Salicin diffusion extracellular to periplasm
   Salicin [extracellular space] <=> Salicin [periplasm]

964. salicin transport via PEP:Pyr PTS, periplasmatic
   Phosphoenolpyruvate [cytosol] + Salicin [periplasm] => Pyruvate [cytosol] + Salicin 6-phosphate [cytosol]

965. D-glucitol diffusion extracellular to periplasm
   D-glucitol [extracellular space] <=> D-glucitol [periplasm]

966. D sorbitol transport via PEPPyr PTS, periplasmatic
   Phosphoenolpyruvate [cytosol] + D-glucitol [periplasm] => Pyruvate [cytosol] + D-Sorbitol 6-phosphate [cytosol]

967. beta-glucuronidase reaction product export Sb-611855 (Intermediate Of M3), periplasmatic
   Sb-611855 (Intermediate Of M3) [cytosol] => Sb-611855 (Intermediate Of M3) [periplasm]

968. Sb-611855 (Intermediate Of M3) diffusion extracellular to periplasm
   Sb-611855 (Intermediate Of M3) [extracellular space] <=> Sb-611855 (Intermediate Of M3) [periplasm]

969. beta-glucuronidase reaction product export Sb_Y (Intermediate Of M4), periplasmatic
   Sb_Y (Intermediate Of M4) [cytosol] => Sb_Y (Intermediate Of M4) [periplasm]

970. Sb_Y (Intermediate Of M4) diffusion extracellular to periplasm
   Sb_Y (Intermediate Of M4) [extracellular space] <=> Sb_Y (Intermediate Of M4) [periplasm]

971. SCH 488128 diffusion extracellular to periplasm
   SCH 488128 [extracellular space] <=> SCH 488128 [periplasm]

972. Glucuronate transport in via proton symport SCH 488128, periplasmatic
   H+ [periplasm] + SCH 488128 [periplasm] => H+ [cytosol] + SCH 488128 [cytosol]

973. SCH 57871 Glucuronide diffusion extracellular to periplasm
   SCH 57871 Glucuronide [extracellular space] <=> SCH 57871 Glucuronide [periplasm]

974. Glucuronate transport in via proton symport SCH 57871 Glucuronide, periplasmatic
   H+ [periplasm] + SCH 57871 Glucuronide [periplasm] => H+ [cytosol] + SCH 57871 Glucuronide [cytosol]

975. beta-glucuronidase reaction product export SCH 57871, periplasmatic
   SCH 57871 [cytosol] => SCH 57871 [periplasm]

976. SCH 57871 diffusion extracellular to periplasm
   SCH 57871 [extracellular space] <=> SCH 57871 [periplasm]

977. selenite diffusion extracellular to periplasm
   selenite [extracellular space] <=> selenite [periplasm]

978. selenate diffusion extracellular to periplasm
   selenate [extracellular space] <=> selenate [periplasm]

979. D-serine diffusion extracellular to periplasm
   D-serine [extracellular space] <=> D-serine [periplasm]

980. d_Serine transport via proton symport, periplasmatic
   H+ [periplasm] + D-serine [periplasm] <=> H+ [cytosol] + D-serine [cytosol]

981. L-serine diffusion extracellular to periplasm
   L-serine [extracellular space] <=> L-serine [periplasm]

982. Major Facilitator (Mfs) Tcdb:2.A.18.8.1, periplasmatic
   H+ [periplasm] + L-serine [periplasm] => H+ [cytosol] + L-serine [cytosol]

983. Major Facilitator (Mfs) Tcdb:2.A.1.44.1, periplasmatic
   L-serine [periplasm] <=> L-serine [cytosol]

984. Nw 1689 Acyl Glucuronide diffusion extracellular to periplasm
   Nw 1689 Acyl Glucuronide [extracellular space] <=> Nw 1689 Acyl Glucuronide [periplasm]

985. Glucuronate transport in via proton symport Nw 1689 Acyl Glucuronide, periplasmatic
   H+ [periplasm] + Nw 1689 Acyl Glucuronide [periplasm] => H+ [cytosol] + Nw 1689 Acyl Glucuronide [cytosol]

986. beta-glucuronidase reaction product export Nw 1689 (N-Dealkylated Safinamide), periplasmatic
   Nw 1689 (N-Dealkylated Safinamide) [cytosol] => Nw 1689 (N-Dealkylated Safinamide) [periplasm]

987. Nw 1689 (N-Dealkylated Safinamide) diffusion extracellular to periplasm
   Nw 1689 (N-Dealkylated Safinamide) [extracellular space] <=> Nw 1689 (N-Dealkylated Safinamide) [periplasm]

988. Sulfathiazole Glucuronide diffusion extracellular to periplasm
   Sulfathiazole Glucuronide [extracellular space] <=> Sulfathiazole Glucuronide [periplasm]

989. Glucuronate transport in via proton symport Sulfathiazole Glucuronide, periplasmatic
   H+ [periplasm] + Sulfathiazole Glucuronide [periplasm] => H+ [cytosol] + Sulfathiazole Glucuronide [cytosol]

990. beta-glucuronidase reaction product export Sulfathiazole, periplasmatic
   Sulfathiazole [cytosol] => Sulfathiazole [periplasm]

991. Sulfathiazole diffusion extracellular to periplasm
   Sulfathiazole [extracellular space] <=> Sulfathiazole [periplasm]

992. Siroheme diffusion extracellular to periplasm
   Siroheme [extracellular space] <=> Siroheme [periplasm]

993. Siroheme transport via ABC system, periplasmatic
   ATP [cytosol] + H2O [cytosol] + Siroheme [periplasm] => ADP [cytosol] + H+ [cytosol] + phosphate [cytosol] + Siroheme [cytosol]

994. simvastatin-acyl-glucuronide diffusion extracellular to periplasm
   simvastatin-acyl-glucuronide [extracellular space] <=> simvastatin-acyl-glucuronide [periplasm]

995. Glucuronate transport in via proton symport simvastatin-acyl-glucuronide, periplasmatic
   H+ [periplasm] + simvastatin-acyl-glucuronide [periplasm] => H+ [cytosol] + simvastatin-acyl-glucuronide [cytosol]

996. 2-Sulfamoylacetylphenol Glucuronide diffusion extracellular to periplasm
   2-Sulfamoylacetylphenol Glucuronide [extracellular space] <=> 2-Sulfamoylacetylphenol Glucuronide [periplasm]

997. Glucuronate transport in via proton symport 2-Sulfamoylacetylphenol Glucuronide, periplasmatic
   H+ [periplasm] + 2-Sulfamoylacetylphenol Glucuronide [periplasm] => H+ [cytosol] + 2-Sulfamoylacetylphenol Glucuronide [cytosol]

998. beta-glucuronidase reaction product export 2-Sulfamoylacetylphenol, periplasmatic
   2-Sulfamoylacetylphenol [cytosol] => 2-Sulfamoylacetylphenol [periplasm]

999. 2-Sulfamoylacetylphenol diffusion extracellular to periplasm
   2-Sulfamoylacetylphenol [extracellular space] <=> 2-Sulfamoylacetylphenol [periplasm]

1000. beta-glucuronidase reaction product export simvastatin dihydroxy acid form, periplasmatic
   simvastatin dihydroxy acid form [cytosol] => simvastatin dihydroxy acid form [periplasm]

1001. simvastatin dihydroxy acid form diffusion extracellular to periplasm
   simvastatin dihydroxy acid form [extracellular space] <=> simvastatin dihydroxy acid form [periplasm]

1002. SN38 glucuronide diffusion extracellular to periplasm
   SN38 glucuronide [extracellular space] <=> SN38 glucuronide [periplasm]

1003. Glucuronate transport in via proton symport SN38 glucuronide, periplasmatic
   H+ [periplasm] + SN38 glucuronide [periplasm] => H+ [cytosol] + SN38 glucuronide [cytosol]

1004. beta-glucuronidase reaction product export SN-38 (active metabolite of irinotecan), periplasmatic
   SN-38 [cytosol] => SN-38 [periplasm]

1005. SN-38 diffusion extracellular to periplasm
   SN-38 [extracellular space] <=> SN-38 [periplasm]

1006. sulfate diffusion extracellular to periplasm
   sulfate [extracellular space] <=> sulfate [periplasm]

1007. sulfate transport in via proton symport, periplasmatic
   H+ [periplasm] + sulfate [periplasm] <=> H+ [cytosol] + sulfate [cytosol]

1008. sulfate transport via ABC system, periplasmatic, EC 3.6.3.25
   ATP [cytosol] + H2O [cytosol] + sulfate [periplasm] => ADP [cytosol] + H+ [cytosol] + phosphate [cytosol] + sulfate [cytosol]

1009. Spermidine diffusion extracellular to periplasm
   Spermidine [extracellular space] <=> Spermidine [periplasm]

1010. spermidine transport via ABC system, periplasmatic, EC 3.6.3.31
   ATP [cytosol] + H2O [cytosol] + Spermidine [periplasm] => ADP [cytosol] + H+ [cytosol] + phosphate [cytosol] + Spermidine [cytosol]

1011. Sulfinpyrazone Glucuronide diffusion extracellular to periplasm
   Sulfinpyrazone Glucuronide [extracellular space] <=> Sulfinpyrazone Glucuronide [periplasm]

1012. Glucuronate transport in via proton symport Sulfinpyrazone Glucuronide, periplasmatic
   H+ [periplasm] + Sulfinpyrazone Glucuronide [periplasm] => H+ [cytosol] + Sulfinpyrazone Glucuronide [cytosol]

1013. Sulfinpyrazone Sulfone Glucuronide diffusion extracellular to periplasm
   Sulfinpyrazone Sulfone Glucuronide [extracellular space] <=> Sulfinpyrazone Sulfone Glucuronide [periplasm]

1014. Glucuronate transport in via proton symport Sulfinpyrazone Sulfone Glucuronide, periplasmatic
   H+ [periplasm] + Sulfinpyrazone Sulfone Glucuronide [periplasm] => H+ [cytosol] + Sulfinpyrazone Sulfone Glucuronide [cytosol]

1015. beta-glucuronidase reaction product export Sulfinpyrazone Sulfone, periplasmatic
   Sulfinpyrazone Sulfone [cytosol] => Sulfinpyrazone Sulfone [periplasm]

1016. Sulfinpyrazone Sulfone diffusion extracellular to periplasm
   Sulfinpyrazone Sulfone [extracellular space] <=> Sulfinpyrazone Sulfone [periplasm]

1017. beta-glucuronidase reaction product export Sulfinpyrazone, periplasmatic
   Sulfinpyrazone [cytosol] => Sulfinpyrazone [periplasm]

1018. Sulfinpyrazone diffusion extracellular to periplasm
   Sulfinpyrazone [extracellular space] <=> Sulfinpyrazone [periplasm]

1019. Sitagliptin M3 (Ether Glucuronide Conjugate Of A Hydroxylated Derivative) diffusion extracellular to periplasm
   Sitagliptin M3 (Ether Glucuronide Conjugate Of A Hydroxylated Derivative) [extracellular space] <=> Sitagliptin M3 (Ether Glucuronide Conjugate Of A Hydroxylated Derivative) [periplasm]

1020. Glucuronate transport in via proton symport Sitagliptin M3 (Ether Glucuronide Conjugate Of A Hydroxylated Derivative), periplasm... <Preview truncated at 128 characters>
   H+ [periplasm] + Sitagliptin M3 (Ether Glucuronide Conjugate Of A Hydroxylated Derivative) [periplasm] => H+ [cytosol] + Sitagliptin M3 (Ether Glucuronide Conjugate Of A Hydroxylated Derivative) [cytosol]

1021. Sitagliptin M4 (N-Carbomyl Glucuronide Conjugate) diffusion extracellular to periplasm
   Sitagliptin M4 (N-Carbomyl Glucuronide Conjugate) [extracellular space] <=> Sitagliptin M4 (N-Carbomyl Glucuronide Conjugate) [periplasm]

1022. Glucuronate transport in via proton symport Sitagliptin M4 (N-Carbomyl Glucuronide Conjugate), periplasmatic
   H+ [periplasm] + Sitagliptin M4 (N-Carbomyl Glucuronide Conjugate) [periplasm] => H+ [cytosol] + Sitagliptin M4 (N-Carbomyl Glucuronide Conjugate) [cytosol]

1023. beta-glucuronidase reaction product export Sitagliptin, periplasmatic
   Sitagliptin [cytosol] => Sitagliptin [periplasm]

1024. Sitagliptin diffusion extracellular to periplasm
   Sitagliptin [extracellular space] <=> Sitagliptin [periplasm]

1025. Stachyose diffusion extracellular to periplasm
   Stachyose [extracellular space] <=> Stachyose [periplasm]

1026. stachyose transport via ABC system (import), periplasmatic
   ATP [cytosol] + H2O [cytosol] + Stachyose [periplasm] => ADP [cytosol] + H+ [cytosol] + phosphate [cytosol] + Stachyose [cytosol]

1027. Sucrose diffusion extracellular to periplasm
   Sucrose [extracellular space] <=> Sucrose [periplasm]

1028. sucrose transport via PEP:Pyr PTS, periplasmatic
   Phosphoenolpyruvate [cytosol] + Sucrose [periplasm] => Pyruvate [cytosol] + Sucrose 6-phosphate [cytosol]

1029. sulfoacetate diffusion extracellular to periplasm
   sulfoacetate [extracellular space] <=> sulfoacetate [periplasm]

1030. sulfoacetate transport via ABC system, periplasmatic
   ATP [cytosol] + H2O [cytosol] + sulfoacetate [periplasm] => ADP [cytosol] + H+ [cytosol] + phosphate [cytosol] + sulfoacetate [cytosol]

1031. S-4-Hydroxywarfarin Glucuronate diffusion extracellular to periplasm
   S-4-Hydroxywarfarin Glucuronate [extracellular space] <=> S-4-Hydroxywarfarin Glucuronate [periplasm]

1032. Glucuronate transport in via proton symport S-4-Hydroxywarfarin Glucuronate, periplasmatic
   S-4-Hydroxywarfarin Glucuronate [periplasm] + H+ [periplasm] => S-4-Hydroxywarfarin Glucuronate [cytosol] + H+ [cytosol]

1033. beta-glucuronidase reaction product export S-4-Hydroxywarfarin, periplasmatic
   S-4-Hydroxywarfarin [cytosol] => S-4-Hydroxywarfarin [periplasm]

1034. S-4-Hydroxywarfarin diffusion extracellular to periplasm
   S-4-Hydroxywarfarin [extracellular space] <=> S-4-Hydroxywarfarin [periplasm]

1035. S-6-Hydroxywarfarin Glucuronate diffusion extracellular to periplasm
   S-6-Hydroxywarfarin Glucuronate [extracellular space] <=> S-6-Hydroxywarfarin Glucuronate [periplasm]

1036. Glucuronate transport in via proton symport S-6-Hydroxywarfarin Glucuronate, periplasmatic
   S-6-Hydroxywarfarin Glucuronate [periplasm] + H+ [periplasm] => S-6-Hydroxywarfarin Glucuronate [cytosol] + H+ [cytosol]

1037. beta-glucuronidase reaction product export S-6-Hydroxywarfarin, periplasmatic
   S-6-Hydroxywarfarin [cytosol] => S-6-Hydroxywarfarin [periplasm]

1038. S-6-Hydroxywarfarin diffusion extracellular to periplasm
   S-6-Hydroxywarfarin [extracellular space] <=> S-6-Hydroxywarfarin [periplasm]

1039. D-Tagaturonate diffusion extracellular to periplasm
   D-Tagaturonate [extracellular space] <=> D-Tagaturonate [periplasm]

1040. D-Tagaturonate transport via ABC system, periplasmatic
   ATP [cytosol] + H2O [cytosol] + D-Tagaturonate [periplasm] => ADP [cytosol] + H+ [cytosol] + phosphate [cytosol] + D-Tagaturonate [cytosol]

1041. N-(2-Methyl-3-Chlorophenyl)-Anthranilic Acid diffusion extracellular to periplasm
   N-(2-Methyl-3-Chlorophenyl)-Anthranilic Acid [extracellular space] <=> N-(2-Methyl-3-Chlorophenyl)-Anthranilic Acid [periplasm]

1042. Glucuronate transport in via proton symport N-(2-Methyl-3-Chlorophenyl)-Anthranilic Acid, periplasmatic
   H+ [periplasm] + N-(2-Methyl-3-Chlorophenyl)-Anthranilic Acid [periplasm] => H+ [cytosol] + N-(2-Methyl-3-Chlorophenyl)-Anthranilic Acid [cytosol]

1043. Taurine diffusion extracellular to periplasm
   Taurine [extracellular space] <=> Taurine [periplasm]

1044. taurine transport via ABC system, periplasmatic, EC 3.6.3.36
   ATP [cytosol] + H2O [cytosol] + Taurine [periplasm] => ADP [cytosol] + H+ [cytosol] + phosphate [cytosol] + Taurine [cytosol]

1045. Taurocholate diffusion extracellular to periplasm
   taurocholate [extracellular space] <=> taurocholate [periplasm]

1046. taurochenodeoxycholate diffusion extracellular to periplasm
   taurochenodeoxycholate [extracellular space] <=> taurochenodeoxycholate [periplasm]

1047. Taurodeoxycholic acid diffusion extracellular to periplasm
   Taurodeoxycholic acid [extracellular space] <=> Taurodeoxycholic acid [periplasm]

1048. Troglitazone Glucuronide diffusion extracellular to periplasm
   Troglitazone Glucuronide [extracellular space] <=> Troglitazone Glucuronide [periplasm]

1049. Glucuronate transport in via proton symport Troglitazone Glucuronide, periplasmatic
   H+ [periplasm] + Troglitazone Glucuronide [periplasm] => H+ [cytosol] + Troglitazone Glucuronide [cytosol]

1050. beta-glucuronidase reaction product export Troglitazone, periplasmatic
   Troglitazone [cytosol] => Troglitazone [periplasm]

1051. Troglitazone diffusion extracellular to periplasm
   Troglitazone [extracellular space] <=> Troglitazone [periplasm]

1052. Tetrahydrofolate secretion, periplasmatic
   5,6,7,8-Tetrahydrofolate [cytosol] => 5,6,7,8-Tetrahydrofolate [periplasm]

1053. 5,6,7,8-Tetrahydrofolate diffusion extracellular to periplasm
   5,6,7,8-Tetrahydrofolate [extracellular space] <=> 5,6,7,8-Tetrahydrofolate [periplasm]

1054. Thiamin diffusion extracellular to periplasm
   Thiamin [extracellular space] <=> Thiamin [periplasm]

1055. thiamine transport via ABC system, periplasmatic
   ATP [cytosol] + H2O [cytosol] + Thiamin [periplasm] => ADP [cytosol] + H+ [cytosol] + phosphate [cytosol] + Thiamin [cytosol]

1056. Thiamine export via diffusion, periplasmatic
   Thiamin [cytosol] => Thiamin [periplasm]

1057. L-threonine diffusion extracellular to periplasm
   L-threonine [extracellular space] <=> L-threonine [periplasm]

1058. L-threonine reversible transport via proton symport, periplasmatic
   H+ [periplasm] + L-threonine [periplasm] <=> H+ [cytosol] + L-threonine [cytosol]

1059. beta-glucuronidase reaction product export thiomethyl-sulphoxide-conjugate-acetaminophen, periplasmatic
   thiomethyl-sulphoxide-conjugate-acetaminophen [cytosol] => thiomethyl-sulphoxide-conjugate-acetaminophen [periplasm]

1060. thiomethyl-sulphoxide-conjugate-acetaminophen diffusion extracellular to periplasm
   thiomethyl-sulphoxide-conjugate-acetaminophen [extracellular space] <=> thiomethyl-sulphoxide-conjugate-acetaminophen [periplasm]

1061. Thymidine diffusion extracellular to periplasm
   Thymidine [extracellular space] <=> Thymidine [periplasm]

1062. Thymidine Transport in via Proton Symport Reversible, periplasmatic
   H+ [periplasm] + Thymidine [periplasm] <=> H+ [cytosol] + Thymidine [cytosol]

1063. Thymidine Transport in via Sodium Symport, periplasmatic
   Sodium [periplasm] + Thymidine [periplasm] => Sodium [cytosol] + Thymidine [cytosol]

1064. beta-glucuronidase reaction product export Tolfenamic Acid 1A, periplasmatic
   Tolfenamic Acid 1A [cytosol] => Tolfenamic Acid 1A [periplasm]

1065. Tolfenamic Acid 1A diffusion extracellular to periplasm
   Tolfenamic Acid 1A [extracellular space] <=> Tolfenamic Acid 1A [periplasm]

1066. beta-glucuronidase reaction product export Tolfenamic Acid 1B, periplasmatic
   Tolfenamic Acid 1B [cytosol] => Tolfenamic Acid 1B [periplasm]

1067. Tolfenamic Acid 1B diffusion extracellular to periplasm
   Tolfenamic Acid 1B [extracellular space] <=> Tolfenamic Acid 1B [periplasm]

1068. beta-glucuronidase reaction product export Tolfenamic Acid 1X, periplasmatic
   Tolfenamic Acid 1X [cytosol] => Tolfenamic Acid 1X [periplasm]

1069. Tolfenamic Acid 1X diffusion extracellular to periplasm
   Tolfenamic Acid 1X [extracellular space] <=> Tolfenamic Acid 1X [periplasm]

1070. beta-glucuronidase reaction product export Tolfenamic Acid 2A, periplasmatic
   Tolfenamic Acid 2A [cytosol] => Tolfenamic Acid 2A [periplasm]

1071. Tolfenamic Acid 2A diffusion extracellular to periplasm
   Tolfenamic Acid 2A [extracellular space] <=> Tolfenamic Acid 2A [periplasm]

1072. beta-glucuronidase reaction product export Tolfenamic Acid 2, periplasmatic
   Tolfenamic Acid 2 [cytosol] => Tolfenamic Acid 2 [periplasm]

1073. Tolfenamic Acid 2 diffusion extracellular to periplasm
   Tolfenamic Acid 2 [extracellular space] <=> Tolfenamic Acid 2 [periplasm]

1074. beta-glucuronidase reaction product export Tolfenamic Acid 3, periplasmatic
   Tolfenamic Acid 3 [cytosol] => Tolfenamic Acid 3 [periplasm]

1075. Tolfenamic Acid 3 diffusion extracellular to periplasm
   Tolfenamic Acid 3 [extracellular space] <=> Tolfenamic Acid 3 [periplasm]

1076. beta-glucuronidase reaction product export Tolfenamic Acid 4, periplasmatic
   Tolfenamic Acid 4 [cytosol] => Tolfenamic Acid 4 [periplasm]

1077. Tolfenamic Acid 4 diffusion extracellular to periplasm
   Tolfenamic Acid 4 [extracellular space] <=> Tolfenamic Acid 4 [periplasm]

1078. N-(2-Hydroxymethyl-3-Chlorophenyl)-Anthranilic Acid  diffusion extracellular to periplasm
   N-(2-Hydroxymethyl-3-Chlorophenyl)-Anthranilic Acid [extracellular space] <=> N-(2-Hydroxymethyl-3-Chlorophenyl)-Anthranilic Acid [periplasm]

1079. Glucuronate transport in via proton symport N-(2-Hydroxymethyl-3-Chlorophenyl)-Anthranilic Acid, periplasmatic
   H+ [periplasm] + N-(2-Hydroxymethyl-3-Chlorophenyl)-Anthranilic Acid [periplasm] => H+ [cytosol] + N-(2-Hydroxymethyl-3-Chlorophenyl)-Anthranilic Acid [cytosol]

1080. N-(2-Hydroxymethyl-3-Chloro-4-Hydroxyphenyl)-Anthranilic Acid  diffusion extracellular to periplasm
   N-(2-Hydroxymethyl-3-Chloro-4-Hydroxyphenyl)-Anthranilic Acid [extracellular space] <=> N-(2-Hydroxymethyl-3-Chloro-4-Hydroxyphenyl)-Anthranilic Acid [periplasm]

1081. Glucuronate transport in via proton symport N-(2-Hydroxymethyl-3-Chloro-4-Hydroxyphenyl)-Anthranilic Acid, periplasmatic
   H+ [periplasm] + N-(2-Hydroxymethyl-3-Chloro-4-Hydroxyphenyl)-Anthranilic Acid [periplasm] => H+ [cytosol] + N-(2-Hydroxymethyl-3-Chloro-4-Hydroxyphenyl)-Anthranilic Acid [cytosol]

1082. N-(2-Formyl-3-Chlorophenyl) Anthranilic Acid  diffusion extracellular to periplasm
   N-(2-Formyl-3-Chlorophenyl) Anthranilic Acid [extracellular space] <=> N-(2-Formyl-3-Chlorophenyl) Anthranilic Acid [periplasm]

1083. Glucuronate transport in via proton symport N-(2-Formyl-3-Chlorophenyl) Anthranilic Acid, periplasmatic
   H+ [periplasm] + N-(2-Formyl-3-Chlorophenyl) Anthranilic Acid [periplasm] => H+ [cytosol] + N-(2-Formyl-3-Chlorophenyl) Anthranilic Acid [cytosol]

1084. Tolfenamic Acid M4A diffusion extracellular to periplasm
   Tolfenamic Acid M4A [extracellular space] <=> Tolfenamic Acid M4A [periplasm]

1085. Glucuronate transport in via proton symport Tolfenamic Acid M4A, periplasmatic
   H+ [periplasm] + Tolfenamic Acid M4A [periplasm] => H+ [cytosol] + Tolfenamic Acid M4A [cytosol]

1086. N-(2-Methyl-3- Chloro-4-Hydroxyphenyl)-Anthranilic Acid  diffusion extracellular to periplasm
   N-(2-Methyl-3- Chloro-4-Hydroxyphenyl)-Anthranilic Acid [extracellular space] <=> N-(2-Methyl-3- Chloro-4-Hydroxyphenyl)-Anthranilic Acid [periplasm]

1087. Glucuronate transport in via proton symport N-(2-Methyl-3- Chloro-4-Hydroxyphenyl)-Anthranilic Acid, periplasmatic
   H+ [periplasm] + N-(2-Methyl-3- Chloro-4-Hydroxyphenyl)-Anthranilic Acid [periplasm] => H+ [cytosol] + N-(2-Methyl-3- Chloro-4-Hydroxyphenyl)-Anthranilic Acid [cytosol]

1088. Tolfenamic Acid M5A diffusion extracellular to periplasm
   Tolfenamic Acid M5A [extracellular space] <=> Tolfenamic Acid M5A [periplasm]

1089. Glucuronate transport in via proton symport Tolfenamic Acid M5A, periplasmatic
   H+ [periplasm] + Tolfenamic Acid M5A [periplasm] => H+ [cytosol] + Tolfenamic Acid M5A [cytosol]

1090. Tolfenamic Acid M5B diffusion extracellular to periplasm
   Tolfenamic Acid M5B [extracellular space] <=> Tolfenamic Acid M5B [periplasm]

1091. Glucuronate transport in via proton symport Tolfenamic Acid M5B, periplasmatic
   H+ [periplasm] + Tolfenamic Acid M5B [periplasm] => H+ [cytosol] + Tolfenamic Acid M5B [cytosol]

1092. N-(2-Methyl-3-Chloro-5-Hydroxyphenyl)-Anthranilic Acid  diffusion extracellular to periplasm
   N-(2-Methyl-3-Chloro-5-Hydroxyphenyl)-Anthranilic Acid [extracellular space] <=> N-(2-Methyl-3-Chloro-5-Hydroxyphenyl)-Anthranilic Acid [periplasm]

1093. Glucuronate transport in via proton symport N-(2-Methyl-3-Chloro-5-Hydroxyphenyl)-Anthranilic Acid, periplasmatic
   H+ [periplasm] + N-(2-Methyl-3-Chloro-5-Hydroxyphenyl)-Anthranilic Acid [periplasm] => H+ [cytosol] + N-(2-Methyl-3-Chloro-5-Hydroxyphenyl)-Anthranilic Acid [cytosol]

1094. beta-glucuronidase reaction product export N-(2-Methyl-3-Chloro-5-Hydroxyphenyl)-Anthranilic Acid, periplasmatic
   N-(2-Methyl-3-Chloro-5-Hydroxyphenyl)-Anthranilic Acid [cytosol] => N-(2-Methyl-3-Chloro-5-Hydroxyphenyl)-Anthranilic Acid [periplasm]

1095. N-(2-Carboxy-3-Chlorophenyl)-Anthranilic Acid  diffusion extracellular to periplasm
   N-(2-Carboxy-3-Chlorophenyl)-Anthranilic Acid [extracellular space] <=> N-(2-Carboxy-3-Chlorophenyl)-Anthranilic Acid [periplasm]

1096. Glucuronate transport in via proton symport N-(2-Carboxy-3-Chlorophenyl)-Anthranilic Acid, periplasmatic
   H+ [periplasm] + N-(2-Carboxy-3-Chlorophenyl)-Anthranilic Acid [periplasm] => H+ [cytosol] + N-(2-Carboxy-3-Chlorophenyl)-Anthranilic Acid [cytosol]

1097. N-(2-Methyl-3-Chloro-4-Metoxyphenyl)-Anthranilic Acid  diffusion extracellular to periplasm
   N-(2-Methyl-3-Chloro-4-Metoxyphenyl)-Anthranilic Acid [extracellular space] <=> N-(2-Methyl-3-Chloro-4-Metoxyphenyl)-Anthranilic Acid [periplasm]

1098. Glucuronate transport in via proton symport N-(2-Methyl-3-Chloro-4-Metoxyphenyl)-Anthranilic Acid, periplasmatic
   H+ [periplasm] + N-(2-Methyl-3-Chloro-4-Metoxyphenyl)-Anthranilic Acid [periplasm] => H+ [cytosol] + N-(2-Methyl-3-Chloro-4-Metoxyphenyl)-Anthranilic Acid [cytosol]

1099. beta-glucuronidase reaction product export Tolfenamic Acid, periplasmatic
   Tolfenamic Acid [cytosol] => Tolfenamic Acid [periplasm]

1100. Tolfenamic Acid diffusion extracellular to periplasm
   Tolfenamic Acid [extracellular space] <=> Tolfenamic Acid [periplasm]

1101. Telmisartan Glucuronide diffusion extracellular to periplasm
   Telmisartan Glucuronide [extracellular space] <=> Telmisartan Glucuronide [periplasm]

1102. Glucuronate transport in via proton symport Telmisartan Glucuronide, periplasmatic
   H+ [periplasm] + Telmisartan Glucuronide [periplasm] => H+ [cytosol] + Telmisartan Glucuronide [cytosol]

1103. beta-glucuronidase reaction product export Telmisartan, periplasmatic
   Telmisartan [cytosol] => Telmisartan [periplasm]

1104. Telmisartan diffusion extracellular to periplasm
   Telmisartan [extracellular space] <=> Telmisartan [periplasm]

1105. beta-glucuronidase reaction product export thiomethyl-conjugate-acetaminophen, periplasmatic
   thiomethyl-conjugate-acetaminophen [cytosol] => thiomethyl-conjugate-acetaminophen [periplasm]

1106. thiomethyl-conjugate-acetaminophen diffusion extracellular to periplasm
   thiomethyl-conjugate-acetaminophen [extracellular space] <=> thiomethyl-conjugate-acetaminophen [periplasm]

1107. Trimethylamine N-oxide diffusion extracellular to periplasm
   Trimethylamine N-oxide [extracellular space] <=> Trimethylamine N-oxide [periplasm]

1108. trimethylamine diffusion extracellular to periplasm
   trimethylamine [extracellular space] <=> trimethylamine [periplasm]

1109. Tolcapone N-Acetyl Amino Glucuronide diffusion extracellular to periplasm
   Tolcapone N-Acetyl Amino Glucuronide [extracellular space] <=> Tolcapone N-Acetyl Amino Glucuronide [periplasm]

1110. Glucuronate transport in via proton symport Tolcapone N-Acetyl Amino Glucuronide, periplasmatic
   H+ [periplasm] + Tolcapone N-Acetyl Amino Glucuronide [periplasm] => H+ [cytosol] + Tolcapone N-Acetyl Amino Glucuronide [cytosol]

1111. beta-glucuronidase reaction product export Tolcapone N-Acetyl Amino Metabolite, periplasmatic
   Tolcapone N-Acetyl Amino Metabolite [cytosol] => Tolcapone N-Acetyl Amino Metabolite [periplasm]

1112. Tolcapone N-Acetyl Amino Metabolite diffusion extracellular to periplasm
   Tolcapone N-Acetyl Amino Metabolite [extracellular space] <=> Tolcapone N-Acetyl Amino Metabolite [periplasm]

1113. Tolcapone Amine Glucuronide diffusion extracellular to periplasm
   Tolcapone Amine Glucuronide [extracellular space] <=> Tolcapone Amine Glucuronide [periplasm]

1114. Glucuronate transport in via proton symport Tolcapone Amine Glucuronide, periplasmatic
   H+ [periplasm] + Tolcapone Amine Glucuronide [periplasm] => H+ [cytosol] + Tolcapone Amine Glucuronide [cytosol]

1115. beta-glucuronidase reaction product export Tolcapone Amine Derivative, periplasmatic
   Tolcapone Amine Derivative [cytosol] => Tolcapone Amine Derivative [periplasm]

1116. Tolcapone Amine Derivative diffusion extracellular to periplasm
   Tolcapone Amine Derivative [extracellular space] <=> Tolcapone Amine Derivative [periplasm]

1117. Tolcapone 3-Beta-D-Glucuronide diffusion extracellular to periplasm
   Tolcapone 3-Beta-D-Glucuronide [extracellular space] <=> Tolcapone 3-Beta-D-Glucuronide [periplasm]

1118. Glucuronate transport in via proton symport Tolcapone 3-Beta-D-Glucuronide, periplasmatic
   H+ [periplasm] + Tolcapone 3-Beta-D-Glucuronide [periplasm] => H+ [cytosol] + Tolcapone 3-Beta-D-Glucuronide [cytosol]

1119. beta-glucuronidase reaction product export Tolcapone?Ñ?è, periplasmatic
   Tolcapone [cytosol] => Tolcapone [periplasm]

1120. Tolcapone?Ñ?è diffusion extracellular to periplasm
   Tolcapone [extracellular space] <=> Tolcapone [periplasm]

1121. beta-glucuronidase reaction product export Tempol Hydroxylamine, periplasmatic
   Tempol Hydroxylamine [cytosol] => Tempol Hydroxylamine [periplasm]

1122. Tempol Hydroxylamine diffusion extracellular to periplasm
   Tempol Hydroxylamine [extracellular space] <=> Tempol Hydroxylamine [periplasm]

1123. Tempol 1-O-Glucuronide And 4-O-Glucoside diffusion extracellular to periplasm
   Tempol 1-O-Glucuronide And 4-O-Glucoside [extracellular space] <=> Tempol 1-O-Glucuronide And 4-O-Glucoside [periplasm]

1124. Glucuronate transport in via proton symport Tempol 1-O-Glucuronide And 4-O-Glucoside, periplasmatic
   H+ [periplasm] + Tempol 1-O-Glucuronide And 4-O-Glucoside [periplasm] => H+ [cytosol] + Tempol 1-O-Glucuronide And 4-O-Glucoside [cytosol]

1125. Tempol 4-O-Glucuronide diffusion extracellular to periplasm
   Tempol 4-O-Glucuronide [extracellular space] <=> Tempol 4-O-Glucuronide [periplasm]

1126. Glucuronate transport in via proton symport Tempol 4-O-Glucuronide, periplasmatic
   H+ [periplasm] + Tempol 4-O-Glucuronide [periplasm] => H+ [cytosol] + Tempol 4-O-Glucuronide [cytosol]

1127. beta-glucuronidase reaction product export Tempol 4-O-Glucoside, periplasmatic
   Tempol 4-O-Glucoside [cytosol] => Tempol 4-O-Glucoside [periplasm]

1128. Tempol 4-O-Glucoside diffusion extracellular to periplasm
   Tempol 4-O-Glucoside [extracellular space] <=> Tempol 4-O-Glucoside [periplasm]

1129. Trehalose diffusion extracellular to periplasm
   Trehalose [extracellular space] <=> Trehalose [periplasm]

1130. trehalose transport via PEP:Pyr PTS, periplasmatic, EC 2.7.1.69
   Phosphoenolpyruvate [cytosol] + Trehalose [periplasm] => Pyruvate [cytosol] + alpha,alpha-Trehalose 6-phosphate [cytosol]

1131. L-tryptophan diffusion extracellular to periplasm
   L-tryptophan [extracellular space] <=> L-tryptophan [periplasm]

1132. L-tryptophan reversible transport via proton symport, periplasmatic
   H+ [periplasm] + L-tryptophan [periplasm] <=> H+ [cytosol] + L-tryptophan [cytosol]

1133. thiomethyl-sulphoxide-acetaminophen-glucuronide diffusion extracellular to periplasm
   thiomethyl-sulphoxide-acetaminophen-glucuronide [extracellular space] <=> thiomethyl-sulphoxide-acetaminophen-glucuronide [periplasm]

1134. Glucuronate transport in via proton symport thiomethyl-sulphoxide-acetaminophen-glucuronide, periplasmatic
   H+ [periplasm] + thiomethyl-sulphoxide-acetaminophen-glucuronide [periplasm] => H+ [cytosol] + thiomethyl-sulphoxide-acetaminophen-glucuronide [cytosol]

1135. thiosulfate(2-) diffusion extracellular to periplasm
   thiosulfate(2-) [extracellular space] <=> thiosulfate(2-) [periplasm]

1136. thiosulfate transport via ABC system, periplasmatic, EC 3.6.3.25
   ATP [cytosol] + H2O [cytosol] + thiosulfate(2-) [periplasm] => ADP [cytosol] + H+ [cytosol] + phosphate [cytosol] + thiosulfate(2-) [cytosol]

1137. tetradecanoate (n-C14:0) diffusion extracellular to periplasm
   tetradecanoate (n-C14:0) [extracellular space] <=> tetradecanoate (n-C14:0) [periplasm]

1138. Tetradecanoate transport via proton symport, periplasmatic
   H+ [periplasm] + tetradecanoate (n-C14:0) [periplasm] => H+ [cytosol] + tetradecanoate (n-C14:0) [cytosol]

1139. L-tyrosine diffusion extracellular to periplasm
   L-tyrosine [extracellular space] <=> L-tyrosine [periplasm]

1140. L-tyrosine reversible transport via proton symport, periplasmatic
   H+ [periplasm] + L-tyrosine [periplasm] <=> H+ [cytosol] + L-tyrosine [cytosol]

1141. uracil diffusion extracellular to periplasm
   uracil [extracellular space] <=> uracil [periplasm]

1142. uracil transport in via proton symport, periplasmatic
   H+ [periplasm] + uracil [periplasm] => H+ [cytosol] + uracil [cytosol]

1143. Uridine diffusion extracellular to periplasm
   Uridine [extracellular space] <=> Uridine [periplasm]

1144. Uridine Transport in via Proton Symport Reversible, periplasmatic
   H+ [periplasm] + Uridine [periplasm] <=> H+ [cytosol] + Uridine [cytosol]

1145. Uridine Transport in via Sodium Symport, periplasmatic
   Sodium [periplasm] + Uridine [periplasm] => Sodium [cytosol] + Uridine [cytosol]

1146. L-valine diffusion extracellular to periplasm
   L-valine [extracellular space] <=> L-valine [periplasm]

1147. L-valine transport via ABC system, periplasmatic
   ATP [cytosol] + H2O [cytosol] + L-valine [periplasm] => ADP [cytosol] + H+ [cytosol] + phosphate [cytosol] + L-valine [cytosol]

1148. L-valine reversible transport via proton symport, periplasmatic
   H+ [periplasm] + L-valine [periplasm] <=> H+ [cytosol] + L-valine [cytosol]

1149. Xanthine diffusion extracellular to periplasm
   Xanthine [extracellular space] <=> Xanthine [periplasm]

1150. xanthine transport in via proton symport, periplasmatic
   H+ [periplasm] + Xanthine [periplasm] => H+ [cytosol] + Xanthine [cytosol]

1151. xanthosine diffusion extracellular to periplasm
   xanthosine [extracellular space] <=> xanthosine [periplasm]

1152. Xanthosine transport via proton symport (periplasm), periplasmatic
   H+ [periplasm] + xanthosine [periplasm] <=> H+ [cytosol] + xanthosine [cytosol]

1153. aldehydo-D-xylose diffusion extracellular to periplasm
   aldehydo-D-xylose [extracellular space] <=> aldehydo-D-xylose [periplasm]

1154. D-xylose transport via ABC system, periplasmatic
   ATP [cytosol] + H2O [cytosol] + aldehydo-D-xylose [periplasm] => ADP [cytosol] + H+ [cytosol] + phosphate [cytosol] + aldehydo-D-xylose [cytosol]

1155. D-Xylose Reversible Transport, periplasmatic
   aldehydo-D-xylose [periplasm] <=> aldehydo-D-xylose [cytosol]

1156. Zinc diffusion extracellular to periplasm
   Zinc [extracellular space] <=> Zinc [periplasm]

1157. zinc transport via ABC system, periplasmatic, EC 3.6.3.5
   ATP [cytosol] + H2O [cytosol] + Zinc [periplasm] => ADP [cytosol] + H+ [cytosol] + phosphate [cytosol] + Zinc [cytosol]

Subsystem: Transport, periplasmatic